One subsystem of AGORA2 Escherichia coli DEC8D, a genome-scale metabolic model of Escherichia coli DEC8D, version 2.01: 3 reactions and 1 gene.

1. 3-fluorocyclohexadiene-cis,cis-1,2-diol-1-carboxylate:NAD+oxidoreductase (decarboxylating)
   3-Fluorocyclohexadiene-cis,cis-1,2-diol-1-carboxylate + NAD+ => 3-Fluorocatechol + CO2 + NADH  (cytosol)
   Genes: WP_000347630.1

2. 4-fluorocyclohexadiene-cis,cis-1,2-diol-1-carboxylate:NAD+oxidoreductase (decarboxylating)
   4-Fluorocyclohexadiene-cis,cis-1,2-diol-1-carboxylate + NAD+ <=> 4-Fluorocatechol + CO2 + NADH  (cytosol)
   Genes: WP_000347630.1

3. 5-Fluorocyclohexadiene-cis,cis-1,2-diol-1-carboxylate:NAD+oxidoreductase (decarboxylating)
   5-Fluorocyclohexadiene-cis,cis-1,2-diol-1-carboxylate + NAD+ <=> 4-Fluorocatechol + CO2 + NADH  (cytosol)
   Genes: WP_000347630.1

Subsystem: Fluorobenzoate degradation